iTri101 (Robaina/cgem_galapagos): Energy
Organism: an organism or community that the file does not name
27 reactions and 51 genes.

- AMP + ATP → 2 ADP in the cytosol. ATP:AMP phosphotransferase (EC 2.7.4.3), encoded by Tery_2993.
- ATP + H2O → ADP + H+ + Inorganic Phosphate in the cytosol. ATP phosphohydrolase (protein-secreting) (EC 3.6.1.3, 3.6.1.5, 3.6.1.8, 3.6.1.15, 3.6.3.1, 3.6.3.2, 3.6.3.3, 3.6.3.4, 3.6.3.5, 3.6.3.6, 3.6.3.7, 3.6.3.8, 3.6.3.9, 3.6.3.10, 3.6.3.11, 3.6.3.12, 3.6.3.14, 3.6.3.15, 3.6.3.16, 3.6.3.17, 3.6.3.18, 3.6.3.19, 3.6.3.20, 3.6.3.21, 3.6.3.22, 3.6.3.23, 3.6.3.24, 3.6.3.25, 3.6.3.26, 3.6.3.27, 3.6.3.28, 3.6.3.29, 3.6.3.30, 3.6.3.31, 3.6.3.32, 3.6.3.33, 3.6.3.34, 3.6.3.35, 3.6.3.36, 3.6.3.37, 3.6.3.38, 3.6.3.39, 3.6.3.40, 3.6.3.41, 3.6.3.42, 3.6.3.43, 3.6.3.44, 3.6.3.46, 3.6.3.47, 3.6.3.48, 3.6.3.49, 3.6.3.50, 3.6.3.51, 3.6.3.52, 3.6.3.53, 3.6.4.1, 3.6.4.2, 3.6.4.3, 3.6.4.4, 3.6.4.5, 3.6.4.6, 3.6.4.7, 3.6.4.8, 3.6.4.9, 3.6.4.10, 3.6.4.11, 3.6.1.-), encoded by Tery_2554.
- ADP [cytosol] + Inorganic Phosphate [cytosol] + 4 H [extracellular] ⇌ ATP [cytosol] + H2O [cytosol] + 3 H+ [cytosol]. ATP synthase (four protons for one ATP) (EC 3.6.3.14), encoded by (Tery_2205) and (Tery_2198) and (Tery_2199) and (Tery_2200) and (Tery_2201) and (Tery_2202) and (Tery_2203) and (Tery_2204).
- ATP → Inorganic Diphosphate + cyclic-AMP in the cytosol. ATP pyrophosphate-lyase (cyclizing) (EC 4.6.1.1), encoded by Tery_0400 or Tery_0647 or Tery_1986 or Tery_2731 or Tery_2857 or Tery_3155 or Tery_3999 or Tery_4585.
- H2O + Inorganic Diphosphate → H+ + 2 Inorganic Phosphate in the cytosol. Pyrophosphate phosphohydrolase (EC 3.6.1.1), encoded by Tery_1519.
- ATP + Inorganic Diphosphate → ADP + Inorganic triphosphate + H+ in the cytosol. Polyphosphate kinase (EC 2.7.4.1), encoded by Tery_1114.
- H2O + Inorganic triphosphate → Inorganic Phosphate + Inorganic Diphosphate in the cytosol. exopolyphosphorylase: triphosphate (EC 3.6.1.11), encoded by (Tery_1774) and (Tery_2384) and (Tery_3481).
- NADPH + Diatomic oxygen + 2-Octaprenyl-3-methyl-6-methoxy-1_4-benzoquinone → NADP+ + H2O + 2-Octaprenyl-3-methyl-5-hydroxy-6-methoxy-1_4-benzoquinone in the cytosol. 2-Octaprenyl-3-methyl-6-methoxy-1,4-benzoquinone ,NADPH2:oxygen (EC 1.14.13.-), encoded by Tery_2587.
- Plastoquinone_9 + FADH2 → FAD + Plastoquinol_9 + H+ in the cytosol. Plastoquinone reduction, no gene assigned.
- NADH + 2 H+ + FMN → NAD+ + FMNH2 in the cytosol. FMNH2:NAD+ oxidoreductase (EC 1.5.1.38), encoded by Tery_3252.
- NADPH + 2 H+ + FMN → NADP+ + FMNH2 in the cytosol. FMNH2:NADP+ oxidoreductase (EC 1.5.1.38), encoded by Tery_3252.
- NAD+ + NADPH → NADH + NADP+ in the cytosol. NADPH:NAD+ oxidoreductase (B-specific) (EC 1.6.1.2), encoded by (Tery_4703) and (Tery_4704 or Tery_4703) and (Tery_4705).
- NADH [cytosol] + 5 H+ [cytosol] + Plastoquinone_9 [cytosol] → NAD+ [cytosol] + Plastoquinol_9 [cytosol] + 4 H [extracellular]. NADH dehydrogenase plastoquinone 4 protons (EC 1.6.99.3), encoded by (Tery_2062) and (Tery_3661) and (Tery_4096).
- NADH [cytosol] + NADP+ [cytosol] + 2 H [extracellular] → NAD+ [cytosol] + NADPH [cytosol] + 2 H+ [cytosol]. NAD(P) transhydrogenase (EC 1.6.1.1), no gene assigned.
- Plastoquinone_9 + S-Dihydroorotate → Plastoquinol_9 + Orotate in the cytosol. dihydroorotic acid (menaquinone-8) (EC 1.3.98.1), encoded by Tery_2007.
- NAD+ + ATP → NADP+ + ADP + H+ in the cytosol. ATP:NAD+ 2'-phosphotransferase (EC 2.7.1.23), encoded by Tery_1770 or Tery_3163.
- FAD + L-Proline → FADH2 + 1-Pyrroline-5-carboxylate in the cytosol. EN_FADPRO (EC 1.5.1.2), encoded by Tery_4908.
- NADH [cytosol] + 3.8 H+ [cytosol] + 2-Demethylmenaquinone_8 [cytosol] → NAD+ [cytosol] + 2.8 H [extracellular] + 2-Demethylmenaquinol_8 [cytosol]. NADH dehydrogenase (demethylmenaquinone-8 & 2.8 protons) (EC 1.6.5.3), encoded by (Tery_2883) and (Tery_3013) and (Tery_3369) and (Tery_4815) and (Tery_3501) and (Tery_3500) and (Tery_1579) and (Tery_1578) and (Tery_1577) and (Tery_1576) and (Tery_0349) and (Tery_3499).
- NADPH + H+ + 0.5 Diatomic oxygen → NADP+ + H2O in the cytosol. Flavin dependent dioxygen reduction NADP, no gene assigned.
- NADH [cytosol] + 3 H+ [cytosol] + Menaquinone_8 [cytosol] → NAD+ [cytosol] + 2 H [extracellular] + Menaquinol_8 [cytosol]. NADH dehydrogenase (menaquinone-8 & 2 protons) (EC 1.6.5.3), encoded by (Tery_2883) and (Tery_3013) and (Tery_3369) and (Tery_4815) and (Tery_3501) and (Tery_3500) and (Tery_1579) and (Tery_1578) and (Tery_1577) and (Tery_1576) and (Tery_0349) and (Tery_3499).
- NADH + H+ + Plastoquinone_9 → NAD+ + Plastoquinol_9 in the cytosol. NADH dehydrogenase: PQ (EC 1.6.5.2), no gene assigned.
- Coenzyme_A + Pyruvate → AcCoA + Formate in the cytosol. EN_PYRFOR (EC 2.3.1.54), no gene assigned.
- NADH [cytosol] + 4.5 H+ [cytosol] + Ubiquinone-8 [cytosol] → NAD+ [cytosol] + 3.5 H [extracellular] + Ubiquinol-8 [cytosol]. NADH dehydrogenase (ubiquinone-8 & 3.5 protons) (EC 1.6.5.3), encoded by (Tery_2883) and (Tery_3013) and (Tery_3369) and (Tery_4815) and (Tery_3501) and (Tery_3500) and (Tery_1579) and (Tery_1578) and (Tery_1577) and (Tery_1576) and (Tery_0349) and (Tery_3499).
- 2 Oxidized_ferredoxin + Hydrogen_gas → 2 H+ + 2 Reduced_ferredoxin in the cytosol. Hydrogen Reduction (EC 1.12.99.6), encoded by (Tery_3368) and (Tery_3369).
- 2 H+ + 0.5 Diatomic oxygen + 2 Reduced_ferredoxin → H2O + 2 Oxidized_ferredoxin in the cytosol. Flavin dependent dioxygen reduction ferredoxin, no gene assigned.
- 2 Oxidized_ferredoxin + Thioredoxin_reduced → 2 H+ + 2 Reduced_ferredoxin + Thioredoxin_oxidized in the cytosol. TRDRF (EC 1.8.7.2), encoded by (Tery_1567) and (Tery_1949).
- NADPH + H+ + Thioredoxin_oxidized → NADP+ + Thioredoxin_reduced in the cytosol. TRDR (EC 1.8.1.9), encoded by Tery_1699.

Genes: Tery_2993, Tery_2554, Tery_2205, Tery_2198, Tery_2199, Tery_2200, Tery_2201, Tery_2202, Tery_2203, Tery_2204, Tery_0400, Tery_0647, Tery_1986, Tery_2731, Tery_2857, Tery_3155, Tery_3999, Tery_4585, Tery_2587, Tery_3368, Tery_3369, Tery_3252, Tery_4703, Tery_4704, Tery_4705, Tery_2062, Tery_3661, Tery_4096, Tery_2007, Tery_1519, Tery_1770, Tery_3163, Tery_1774, Tery_2384, Tery_3481, Tery_4908, Tery_1699, Tery_1567, Tery_1949, Tery_2883, Tery_3013, Tery_4815, Tery_3501, Tery_3500, Tery_1579, Tery_1578, Tery_1577, Tery_1576, Tery_0349, Tery_3499, Tery_1114